8209 (SBRG/Pseudomonas_putida_GEMs): Cysteine Metabolism
Organism: an organism or community that the file does not name
12 reactions and 17 genes.
The model file names no subsystems; reactions are grouped by the subsystem or pathway that their identifiers have in BiGG, VMH, KEGG or MetaCyc, so a group may be only a fragment of its pathway.

reaction | equation | compartment | EC | gene rule | PMID
adenylyl sulfate kinase | Adenosine 5'-phosphosulfate + ATP => ADP + H+ + 3'-Phosphoadenylyl sulfate | cytosol | 2.7.1.25 | PP_1303 and PP_1304 | -
phosphoadenylyl sulfate reductase thioredoxin | 3'-Phosphoadenylyl sulfate + Reduced thioredoxin => 2 H+ + Adenosine 3',5'-bisphosphate + Sulfite + Oxidized thioredoxin | cytosol | 1.8.4.8 | (PP_2328 and PP_0510) or (PP_2328 and PP_5069) or (PP_2328 and PP_5215) | -
3 5 bisphosphate nucleotidase | H2O + Adenosine 3',5'-bisphosphate => AMP + Phosphate | cytosol | 3.1.3.7 | 12633_00284 | -
S sulfo L cysteine sulfite lyase | 2 Reduced glutathione + S-Sulfo-L-cysteine <=> L-Cysteine + Oxidized glutathione + H+ + Sulfite | cytosol | - | - | -
Cysteine Desulfhydrase | L-Cysteine + H2O => Hydrogen sulfide + Ammonium + Pyruvate | cytosol | 4.1.99.1 | - | -
cysteine synthase | O-Acetyl-L-serine + Hydrogen sulfide => Acetate + L-Cysteine + H+ | cytosol | 2.5.1.47, 2.5.1.65 | PP_1654 or 12633_04129 | -
sulfite reductase NADPH2 | 5 H+ + 3 Nicotinamide adenine dinucleotide phosphate - reduced + Sulfite => 3 H2O + Hydrogen sulfide + 3 Nicotinamide adenine dinucleotide phosphate | cytosol | 1.8.2.2 | PP_2371 and PP_0860 | -
phosphoadenylyl sulfate reductase glutaredoxin | Glutaredoxin (reduced) + 3'-Phosphoadenylyl sulfate => Glutaredoxin (oxidized) + 2 H+ + Adenosine 3',5'-bisphosphate + Sulfite | cytosol | 1.8.4.8 | PP_2328 and PP_5054 | -
alanyl aminopeptidase cys gly | Cys Gly + H2O => L-Cysteine + Glycine | cytosol | 3.4.11.2 | PP_2017 or PP_0980 | -
L cysteine sulfinic acid desulfurase | 3-Sulfino-L-alanine + 2 H+ => L-Alanine + Sulfur dioxide | cytosol | 4.1.1.12 | PP_1529 | -
serine O acetyltransferase | Acetyl-CoA + L-Serine <=> O-Acetyl-L-serine + Coenzyme A | cytosol | 2.3.1.30 | 31800_00368 or 12633_00903 | -
cysteine synthase S sulfo L cysteine | O-Acetyl-L-serine + Thiosulfate => Acetate + S-Sulfo-L-cysteine | cytosol | 2.5.1.47 | PP_1654 | -

Genes: PP_1303, PP_1304, PP_2017, PP_0980, 12633_00284, PP_1654, 12633_04129, PP_1529, PP_2328, PP_0510, PP_5069, PP_5215, PP_5054, 31800_00368, 12633_00903, PP_2371, PP_0860